AGORA2 Streptococcus pneumoniae GA13338: Cell wall biosynthesis
Organism: Streptococcus pneumoniae GA13338
50 reactions and 19 genes.

- N-Acetyl-beta-D-mannosaminyl-1,4-N-acetyl-D- glucosaminyldiphosphoundecaprenol + 45 CDPglycerol <=> 45 CMP + 45 H+ + Prenol-45n teichoic acid in the cytosol. CDP-glycerol polyglycerophosphate glycerophosphotransferase, no gene assigned.
- 45 D-alanine + 45 ATP + Prenol-45n teichoic acid => 45 AMP + 45 H2O + 45 Diphosphate + Prenol-45n teichoic acid-alanine substituted in the cytosol. D-alanine-polyphosphoribitol ligase, encoded by SPAR28_RS13845 and SPAR28_RS13850 and SPAR28_RS13855 and SPAR28_RS13860.
- Peptidoglycan polymer (n-1 subunits) + Prenol-45n teichoic acid-alanine substituted <=> glycerol teichoic acid (n=45), linked, D-ala substituted + Undecaprenyl phosphate in the cytosol. Teichoic acid D-alanine substituted export, no gene assigned.
- UDP-N-acetyl-alpha-D-glucosamine(2-) + Undecaprenyl phosphate => UMP + Undecaprenyl diphospho N-acetyl-glucosamine in the cytosol. UDP-N-acetylglucosamine:undecaprenylphosphate N-acetylglucosamine -1-phosphate transferase (EC 2.7.8.33), no gene assigned.
- H2O + 30 UDP-N-acetyl-D-galactosamine(2-) + 30 UDPglucose <=> minor teichoic acid (acetylgalactosamine glucose phosphate, n=30) + 30 UDP + 30 UMP in the cytosol. Minor teichoic acid synthesis (n=30), no gene assigned.
- UDP-N-acetylmuramoyl-L-alanyl-gamma-D-glutamyl-L-lysyl-D-alanyl-D-alanine + Undecaprenyl phosphate => Undecaprenyl-diphospho-N-acetylmuramoyl-L-alanyl-gamma-D-glutamyl-L-lysyl-D-alanyl-D-alanine + UMP in the cytosol. phospho-N-acetylmuramoyl-pentapeptide-transferase (gamma-glutamate) (EC 2.7.8.13), encoded by SPAR28_RS05085.
- Undecaprenyl phosphate + UDP-N-acetylmuramoyl-L-alanyl-D-glutamyl-meso-2,6-diaminopimeloyl-D-alanyl-D-alanine => Undecaprenyl-diphospho-N-acetylmuramoyl-L-alanyl-D-glutamyl-meso-2,6-diaminopimeloyl-D-alanyl-D-alanine + UMP in the cytosol. phospho-N-acetylmuramoyl-pentapeptide-transferase (meso-2,6-diaminopimelate) (EC 2.7.8.13), encoded by SPAR28_RS05085.
- UDP-N-acetyl-alpha-D-glucosamine(2-) + Undecaprenyl-diphospho-N-acetylmuramoyl-L-alanyl-D-glutamyl-meso-2,6-diaminopimeloyl-D-alanyl-D-alanine => H+ + Undecaprenyl-diphospho-N-acetylmuramoyl-(N-acetylglucosamine)-L-ala-D-glu-meso-2,6-diaminopimeloyl-D-ala-D-ala + UDP in the cytosol. UDP-N-acetylglucosamine-N-acetylmuramyl-(pentapeptide)pyrophosphoryl-undecaprenol N-acetylglucosamine transferase (EC 2.4.1.227), no gene assigned.
- ATP + Ammonium + Undecaprenyl-diphospho-N-acetylmuramoyl-(N-acetylglucosamine)-L-ala-D-glu-meso-2,6-diaminopimeloyl-D-ala-D-ala => ADP + H+ + phosphate + Undecaprenyl-diphospho-N-acetylmuramoyl-(N-acetylglucosamine)-L-alanyl-D-glutaminyl-meso-2,6-diaminopimeloyl-D-alanyl-D-alanine in the cytosol. glutamine synthetase (uaagmda) (EC 6.3.1.2), encoded by SPAR28_RS05790.
- Peptidoglycan polymer (n-1 subunits) + H+ + Undecaprenyl-diphospho-N-acetylmuramoyl-(N-acetylglucosamine)-L-ala-D-glu-meso-2,6-diaminopimeloyl-D-ala-D-ala => Peptidoglycan polymer (n subunits) + CO2 + Undecaprenyl diphosphate in the cytosol. Peptidoglycan subunit synthesis, encoded by SPAR28_RS13480 or SPAR28_RS13120 or SPAR28_RS05220.
- H2O + Undecaprenyl diphosphate => H+ + phosphate + Undecaprenyl phosphate in the cytosol. undecaprenyl-diphosphatase (EC 3.6.1.27), encoded by SPAR28_RS05640.
- Peptidoglycan polymer (n-1 subunits) + Prenol-45n teichoic acid-glucose substituted <=> glycerol teichoic acid (n=45), linked, glucose substituted + Undecaprenyl phosphate in the cytosol. Teichoic acid glucose substituted export, no gene assigned.
- Peptidoglycan polymer (n-1 subunits) + Prenol-45n teichoic acid <=> glycerol teichoic acid (n=45), linked, unsubstituted + Undecaprenyl phosphate in the cytosol. Teichoic acid unsubstituted export, no gene assigned.
- Prenol-45n teichoic acid + 45 UDPglucose <=> 45 H+ + Prenol-45n teichoic acid-glucose substituted + 45 UDP in the cytosol. Polyglycerol-phosphate alpha-glucosyltransferase, no gene assigned.
- Acetyl-CoA + D-Glucosamine 1-phosphate => N-Acetyl-D-glucosamine 1-phosphate + CoA + H+ in the cytosol. glucosamine-1-phosphate N-acetyltransferase (EC 2.3.1.157), encoded by 760769.3.978_5_4.peg.
- ATP + Ammonium + Undecaprenyl-diphospho-N-acetylmuramoyl-(N-acetylglucosamine)-L-alanyl-D-glutamyl-L-lysyl-D-alanyl-D-alanine => ADP + H+ + phosphate + Undecaprenyl-diphospho-N-acetylmuramoyl-(N-acetylglucosamine)-L-alanyl-D-glutaminyl-L-lysyl-D-alanyl-D-alanine in the cytosol. glutamine synthetase (uaaAgld) (EC 6.3.1.2), encoded by SPAR28_RS05790.
- ATP + Ammonium + Undecaprenyl-diphospho-N-acetylmuramoyl-(N-acetylglucosamine)-L-alanyl-gamma-D-glutamyl-L-lysyl-D-alanyl-D-alanine => ADP + H+ + phosphate + Undecaprenyl-diphospho-N-acetylmuramoyl-(N-acetylglucosamine)-L-alanyl-D-isoglutaminyl-L-lysyl-D-alanyl-D-alanine in the cytosol. glutamine synthetase (uaaGgla) (EC 6.3.1.2), encoded by SPAR28_RS05790.
- Glycerol 3-phosphate + fa6coa,Iso-C16:0 CoA Isohexadecanoyl-CoA <=> 1-hexadecanoyl-sn-glycerol 3-phosphate + CoA in the cytosol. Hexadecanoyl(palmitoyl)-glycerol-3-phosphate O-acyltransferase, encoded by SPAR28_RS07385 and SPAR28_RS03755.
- 1,2-Diisoheptadecanoyl-sn-glycerol + UDPglucose <=> H+ + Monoglucosyl-1,2 diisoheptadecanoylglycerol + UDP in the cytosol. isoheptadecanoyl-UDP-glucosyltransferase (monoglucosyl), no gene assigned.
- Monoglucosyl-1,2 diisoheptadecanoylglycerol + UDPglucose <=> Diglucosyl-1,2 diisoheptadecanoylglycerol + H+ + UDP in the cytosol. isoheptadecanoyl-UDP-glucosyltransferase (diglucosyl), no gene assigned.
- 24 CDPglycerol + Diglucosyl-1,2 diisoheptadecanoylglycerol <=> 24 CMP + 24 H+ + Isoheptadecanoyllipoteichoic acid (n=24), linked, unsubstituted in the cytosol. isoheptadecanoyl-lipoteichoic acid synthesis (n=24), linked, unsubstituted (EC 2.7.8.12), no gene assigned.
- Isoheptadecanoyllipoteichoic acid (n=24), linked, unsubstituted + 24 UDPglucose <=> 24 H+ + Isoheptadecanoyllipoteichoic acid (n=24), linked, glucose substituted + 24 UDP in the cytosol. Isoheptadecanoyl-lipoteichoic acid synthesis n=24 linked glucose substituted, no gene assigned.
- 24 D-alanine + 24 ATP + Isoheptadecanoyllipoteichoic acid (n=24), linked, unsubstituted => 24 AMP + 24 H2O + Isoheptadecanoyllipoteichoic acid (n=24), linked, D-alanine substituted + 24 Diphosphate in the cytosol. Isoheptadecanoyl-lipoteichoic acid synthesis n=24 unlinked D-alanine substituted, encoded by SPAR28_RS13845.
- Isoheptadecanoyllipoteichoic acid (n=24), linked, unsubstituted + 24 UDP-N-acetyl-alpha-D-glucosamine(2-) <=> 24 H+ + Isoheptadecanoyllipoteichoic acid (n=24), linked, N-acetyl-D-glucosamine + 24 UDP in the cytosol. isoheptadecanoyl-lipoteichoic acid synthesis (n=24), linked, N-acetylglucosamine substituted (EC 2.7.8.-), no gene assigned.
- D-Glucosamine 1-phosphate <=> D-Glucosamine 6-phosphate in the cytosol. phosphoglucosamine mutase (EC 5.4.2.10), encoded by 760769.3.1529_3.peg.
- Glycerol 3-phosphate + Stearoyl-CoA (n-C18:0CoA) => 1-octadecanoyl-sn-glycerol 3-phosphate + CoA in the cytosol. Stearoyl-glycerol-3-phosphate O-acyltransferase, encoded by SPAR28_RS03755 and SPAR28_RS07385.
- 1,2-Diacyl-sn-glycerol (dioctadecanoyl, n-C18:0) + UDPglucose => H+ + Monoglucosyl-1,2 distearoylglycerol + UDP in the cytosol. Stearoyl-UDP-glucosyltransferase monoglucosyl, no gene assigned.
- Monoglucosyl-1,2 distearoylglycerol + UDPglucose => Diglucosyl-1,2 distearoylglycerol + H+ + UDP in the cytosol. Stearoyl-UDP-glucosyltransferase diglucosyl, no gene assigned.
- 24 CDPglycerol + Diglucosyl-1,2 distearoylglycerol <=> 24 CMP + 24 H+ + Stearoyllipoteichoic acid (n=24), linked, unsubstituted in the cytosol. stearoyl-lipoteichoic acid synthesis (n=24), linked, unsubstituted (EC 2.7.8.12), no gene assigned.
- Stearoyllipoteichoic acid (n=24), linked, unsubstituted + 24 UDPglucose <=> 24 H+ + Stearoyllipoteichoic acid (n=24), linked, glucose substituted + 24 UDP in the cytosol. Stearoyl-lipoteichoic acsd synthesis n=24 linked glucose substituted, no gene assigned.
- 24 D-alanine + 24 ATP + Stearoyllipoteichoic acid (n=24), linked, unsubstituted => 24 AMP + 24 H2O + 24 Diphosphate + Stearoyllipoteichoic acid (n=24), linked, D-alanine substituted in the cytosol. Stearoyl-lipoteichoic acid synthesis n=24 unlinked D-alanine substituted, encoded by SPAR28_RS13845.
- Stearoyllipoteichoic acid (n=24), linked, unsubstituted + 24 UDP-N-acetyl-alpha-D-glucosamine(2-) <=> 24 H+ + Stearoyllipoteichoic acid (n=24), linked, N-acetyl-D-glucosamine + 24 UDP in the cytosol. stearoyl-lipoteichoic acid synthesis (n=24), linked, N-acetylglucosamine substituted (EC 2.7.8.-), no gene assigned.
- Glycerol 3-phosphate + Tetradecanoyl-CoA (n-C14:0CoA) <=> 1-tetradecanoyl-sn-glycerol 3-phosphate + CoA in the cytosol. Tetradecanoyl-CoA(myristoyl)-glycerol-3-phosphate O-acyltransferase, encoded by SPAR28_RS03755 and SPAR28_RS07385.
- 24 CDPglycerol + Diglucosyl-1,2 dianteisoheptadecanoylglycerol <=> Anteisoheptadecanoyllipoteichoic acid (n=24), linked, unsubstituted + 24 CMP + 24 H+ in the cytosol. anteisoheptadecanoyl-lipoteichoic acid synthesis (n=24), linked, unsubstituted (EC 2.7.8.12), no gene assigned.
- Anteisoheptadecanoyllipoteichoic acid (n=24), linked, unsubstituted + 24 UDPglucose <=> Anteisoheptadecanoyllipoteichoic acid (n=24), linked, glucose substituted + 24 H+ + 24 UDP in the cytosol. Anteisoheptadecanoyl-lipoteichoic acid synthesis n=24 linked glucose substituted, no gene assigned.
- Anteisoheptadecanoyllipoteichoic acid (n=24), linked, unsubstituted + 24 D-alanine + 24 ATP => Anteisoheptadecanoyllipoteichoic acid (n=24), linked, D-alanine substituted + 24 AMP + 24 H2O + 24 Diphosphate in the cytosol. Anteisoheptadecanoyl-lipoteichoic acid synthesis n=24 unlinked D-alanine substituted, encoded by SPAR28_RS13845.
- Anteisoheptadecanoyllipoteichoic acid (n=24), linked, unsubstituted + 24 UDP-N-acetyl-alpha-D-glucosamine(2-) <=> Anteisoheptadecanoyllipoteichoic acid (n=24), linked, N-acetyl-D-glucosamine + 24 H+ + 24 UDP in the cytosol. anteisoheptadecanoyl-lipoteichoic acid synthesis (n=24), linked, N-acetylglucosamine substituted (EC 2.7.8.-), no gene assigned.
- 24 D-alanine + 24 ATP + Myristoyllipoteichoic acid (n=24), linked, unsubstituted => 24 AMP + 24 H2O + Myristoyllipoteichoic acid (n=24), linked, D-alanine substituted + 24 Diphosphate in the cytosol. Myristoyl-lipoteichoic acid synthesis n=24 unlinked D-alanine substituted, encoded by SPAR28_RS13845.
- 24 D-alanine + 24 ATP + Palmitoyllipoteichoic acid (n=24), linked, unsubstituted => 24 AMP + 24 H2O + Palmitoyllipoteichoic acid (n=24), linked, D-alanine substituted + 24 Diphosphate in the cytosol. Palmitoyl-lipoteichoic acid synthesis n=24 unlinked D-alanine substituted, encoded by SPAR28_RS13845.
- Anteisopentadecanoyllipoteichoic acid (n=24), linked, unsubstituted + 24 D-alanine + 24 ATP => Anteisopentadecanoyllipoteichoic acid (n=24), linked, D-alanine substituted + 24 AMP + 24 H2O + 24 Diphosphate in the cytosol. Anteisopentadecanoyl-lipoteichoic acid synthesis n=24 unlinked D-alanine substituted, encoded by SPAR28_RS13845.
- 24 D-alanine + 24 ATP + Isotetradecanoyllipoteichoic acid (n=24), linked, unsubstituted => 24 AMP + 24 H2O + Isotetradecanoyllipoteichoic acid (n=24), linked, D-alanine substituted + 24 Diphosphate in the cytosol. Isotetradecanoyl-lipoteichoic acid synthesis n=24 unlinked D-alanine substituted, encoded by SPAR28_RS13845.
- 24 D-alanine + 24 ATP + Isopentadecanoyllipoteichoic acid (n=24), linked, unsubstituted => 24 AMP + 24 H2O + Isopentadecanoyllipoteichoic acid (n=24), linked, D-alanine substituted + 24 Diphosphate in the cytosol. Isopentadecanoyl-lipoteichoic acid synthesis n=24 unlinked D-alanine substituted, encoded by SPAR28_RS13845.
- 24 D-alanine + 24 ATP + Isohexadecanoyllipoteichoic acid (n=24), linked, unsubstituted => 24 AMP + 24 H2O + Isohexadecanoyllipoteichoic acid (n=24), linked, D-alanine substituted + 24 Diphosphate in the cytosol. Isohexadecanoyl-lipoteichoic acid synthesis n=24 unlinked D-alanine substituted, encoded by SPAR28_RS13845.
- H+ + NADPH + UDP-N-acetyl-3-O-(1-carboxyvinyl)-D-glucosamine => NADP+ + UDP-N-acetylmuramate in the cytosol. UDP-N-acetylenolpyruvoylglucosamine reductase (EC 1.1.1.158), encoded by SPAR28_RS09890.
- L-alanine + ATP + UDP-N-acetylmuramate => ADP + H+ + phosphate + UDP-N-acetylmuramoyl-L-alanine in the cytosol. UDP-N-acetylmuramoyl-L-alanine synthetase (EC 6.3.2.8), encoded by SPAR28_RS10525.
- ATP + D-Glutamate + UDP-N-acetylmuramoyl-L-alanine => ADP + H+ + phosphate + UDP-N-acetylmuramoyl-L-alanyl-D-glutamate in the cytosol. UDP-N-acetylmuramoyl-L-alanyl-D-glutamate synthetase (EC 6.3.2.9), encoded by SPAR28_RS06635.
- meso-2,6-Diaminoheptanedioate + ATP + UDP-N-acetylmuramoyl-L-alanyl-D-glutamate => ADP + H+ + phosphate + UDP-N-acetylmuramoyl-L-alanyl-D-gamma-glutamyl-meso-2,6-diaminopimelate in the cytosol. UDP-N-acetylmuramoyl-L-alanyl-D-glutamyl-meso-2,6-diaminopimelate synthetase (EC 6.3.2.13), no gene assigned.
- D-Alanyl-D-alanine + ATP + UDP-N-acetylmuramoyl-L-alanyl-D-gamma-glutamyl-meso-2,6-diaminopimelate => ADP + H+ + phosphate + UDP-N-acetylmuramoyl-L-alanyl-D-glutamyl-meso-2,6-diaminopimeloyl-D-alanyl-D-alanine in the cytosol. UDP-N-acetylmuramoyl-L-alanyl-D-glutamyl-meso-2,6-diaminopimeloyl-D-alanyl-D-alanine synthetase (EC 6.3.2.15), no gene assigned.
- Farnesyl diphosphate + 8 Isopentenyl diphosphate => 8 Diphosphate + Undecaprenyl diphosphate in the cytosol. Undecaprenyl diphosphate synthase (EC 2.5.1.31), encoded by SPAR28_RS04790.
- 2-Octaprenyl-6-methoxy-1,4-benzoquinone + S-Adenosyl-L-methionine => 2-Octaprenyl-3-methyl-6-methoxy-1,4-benzoquinone + S-Adenosyl-L-homocysteine + H+ in the cytosol. URFGTT (EC 2.1.1.-), encoded by 760769.3.1547_13.peg.